Arginine and proline metabolism - Burkholderia mallei ATCC 23344
KEGG pathway bma00330
Organism: Burkholderia mallei ATCC 23344 (Prokaryotes > Bacteria > Betaproteobacteria > Burkholderia)
Projected from a reference pathway through KEGG orthologs, so not all of it need apply to this organism.
Class: Metabolism > Amino acid metabolism

Arginine succinyltransferase pathway, arginine => glutamate (module M00879, complete in this genome)
1. L-Arginine => N2-Succinyl-L-arginine. Succinyl-CoA + L-Arginine <=> CoA + N2-Succinyl-L-arginine (R00832, EC 2.3.1.109). Catalysed by arginine N-succinyltransferase: BMA0592, BMA0593.
2. N2-Succinyl-L-arginine => N2-Succinyl-L-ornithine. N2-Succinyl-L-arginine + 2 H2O <=> N2-Succinyl-L-ornithine + CO2 + 2 Ammonia (R04189, EC 3.5.3.23). Catalysed by succinylarginine dihydrolase: astB (BMA0595).
3. N2-Succinyl-L-ornithine => N-Succinyl-L-glutamate 5-semialdehyde. N2-Succinyl-L-ornithine + 2-Oxoglutarate <=> N-Succinyl-L-glutamate 5-semialdehyde + L-Glutamate (R04217, EC 2.6.1.81). Catalysed by succinylornithine aminotransferase: astC (BMA0591).
4. N-Succinyl-L-glutamate 5-semialdehyde => N-Succinyl-L-glutamate. N-Succinyl-L-glutamate 5-semialdehyde + NAD+ + H2O <=> N-Succinyl-L-glutamate + NADH + H+ (R05049, EC 1.2.1.71). Catalysed by succinylglutamic semialdehyde dehydrogenase: astD (BMA0594).
5. N-Succinyl-L-glutamate => L-Glutamate. N-Succinyl-L-glutamate + H2O <=> L-Glutamate + Succinate (R00411, EC 3.5.1.96). Catalysed by succinylglutamate desuccinylase: astE (BMA0596).

Proline biosynthesis, glutamate => proline (module M00015, complete in this genome)
1. L-Glutamate => L-Glutamyl 5-phosphate. ATP + L-Glutamate <=> ADP + L-Glutamyl 5-phosphate (R00239, EC 2.7.2.11). Catalysed by glutamate 5-kinase: proB (BMA2520).
2. L-Glutamyl 5-phosphate => L-Glutamate 5-semialdehyde. L-Glutamate 5-semialdehyde + Orthophosphate + NADP+ <=> L-Glutamyl 5-phosphate + NADPH + H+ (R03313, EC 1.2.1.41). Catalysed by glutamate-5-semialdehyde dehydrogenase: proA (BMA2450).
3. L-Glutamate 5-semialdehyde <=> (S)-1-Pyrroline-5-carboxylate. L-Glutamate 5-semialdehyde <=> (S)-1-Pyrroline-5-carboxylate + H2O (R03314). Non-enzymatic.
4. (S)-1-Pyrroline-5-carboxylate <=> L-Proline. L-Proline + NADP+ <=> (S)-1-Pyrroline-5-carboxylate + NADPH + H+ (R01251, EC 1.5.1.2). Catalysed by pyrroline-5-carboxylate reductase: proC (BMA2410).

Proline degradation, proline => glutamate (module M00970, complete in this genome)
1. L-Proline => (S)-1-Pyrroline-5-carboxylate. L-Proline + Quinone <=> (S)-1-Pyrroline-5-carboxylate + Hydroquinone (R01253, EC 1.5.5.2). Catalysed by RHH-type transcriptional regulator, proline utilization regulon repressor / proline dehydrogenase / delta 1-pyrroline-5-carboxylate dehydrogenase: putA (BMA2965).
2. (S)-1-Pyrroline-5-carboxylate <=> L-Glutamate 5-semialdehyde. L-Glutamate 5-semialdehyde <=> (S)-1-Pyrroline-5-carboxylate + H2O (R03314). Non-enzymatic.
3. L-Glutamate 5-semialdehyde => L-Glutamate. L-Glutamate 5-semialdehyde + NADP+ + H2O <=> L-Glutamate + NADPH + H+ (R13148, EC 1.2.1.88). Catalysed by RHH-type transcriptional regulator, proline utilization regulon repressor / proline dehydrogenase / delta 1-pyrroline-5-carboxylate dehydrogenase: putA.

Polyamine biosynthesis, arginine => agmatine => putrescine => spermidine (module M00133, partly present)
1. L-Arginine => Agmatine. L-Arginine <=> Agmatine + CO2 (R00566, EC 4.1.1.19). Catalysed by arginine decarboxylase: BMA0715.
2. Agmatine => Putrescine. Reaction R01157. No gene is listed for this step.
3. New starting compound: S-Adenosyl-L-methionine => S-Adenosylmethioninamine. Reaction R00178. No gene is listed for this step.
4. S-Adenosylmethioninamine + Putrescine => Spermidine. S-Adenosylmethioninamine + Putrescine <=> 5'-Methylthioadenosine + Spermidine (R01920, EC 2.5.1.16). Catalysed by spermidine synthase: BMA2470.

Further reactions
* N4-Acetylaminobutanal => 4-Acetamidobutanoate. N4-Acetylaminobutanal + NAD+ + H2O <=> 4-Acetamidobutanoate + NADH + H+ (R05050, EC 1.2.1.3). Catalysed by aldehyde dehydrogenase (NAD+): BMA0735, aldA (BMA1306).
* gamma-L-Glutamylputrescine => gamma-Glutamyl-gamma-aminobutyraldehyde. gamma-L-Glutamylputrescine + H2O + Oxygen <=> gamma-Glutamyl-gamma-aminobutyraldehyde + Ammonia + Hydrogen peroxide (R07415, EC 1.4.3.-). Catalysed by gamma-glutamylputrescine oxidase: BMAA0774.
* (S)-1-Pyrroline-5-carboxylate <=> L-Proline. L-Proline + NAD+ <=> (S)-1-Pyrroline-5-carboxylate + NADH + H+ (R01248, EC 1.5.1.2). Catalysed by pyrroline-5-carboxylate reductase: proC.
* 4-Guanidinobutanamide => 4-Guanidinobutanoate. 4-Guanidinobutanamide + H2O <=> 4-Guanidinobutanoate + Ammonia (R03180, EC 3.5.1.4). Catalysed by amidase: BMA1864, nylA (BMA2839), BMAA1320, BMAA2061.
* 4-Guanidinobutanoate <=> 4-Aminobutanoate. 4-Guanidinobutanoate + H2O <=> 4-Aminobutanoate + Urea (R01990, EC 3.5.3.7). Catalysed by guanidinobutyrase: speB (BMAA1597).
* N-Carbamoylputrescine => Putrescine. N-Carbamoylputrescine + H2O <=> Putrescine + CO2 + Ammonia (R01152, EC 3.5.1.53). Catalysed by N-carbamoylputrescine amidase: BMA0125.
* 4-Aminobutyraldehyde => 4-Aminobutanoate. 4-Aminobutyraldehyde + NADP+ + H2O <=> 4-Aminobutanoate + NADPH + H+ (R01986, EC 1.2.1.3). Catalysed by aldehyde dehydrogenase (NAD+): BMA0735, aldA.
* 4-Aminobutyraldehyde => 4-Aminobutanoate. 4-Aminobutyraldehyde + NAD+ + H2O <=> 4-Aminobutanoate + NADH + H+ (R02549, EC 1.2.1.19, 1.2.1.3). Catalysed by aldehyde dehydrogenase (NAD+): BMA0735, aldA; aminobutyraldehyde dehydrogenase: BMAA1451.
* Carboxyspermidine => Spermidine. Carboxyspermidine <=> Spermidine + CO2 (R09081, EC 4.1.1.96). Catalysed by carboxynorspermidine decarboxylase: BMAA0795.
* Creatinine => N-Methylhydantoin. Creatinine + H2O <=> N-Methylhydantoin + Ammonia (R02922, EC 3.5.4.21). Catalysed by cytosine/creatinine deaminase: codA (BMAA0603).
* L-Glutamate 5-semialdehyde => L-Glutamate. L-Glutamate 5-semialdehyde + NAD+ + H2O <=> L-Glutamate + NADH + H+ (R00245, EC 1.2.1.88). Catalysed by RHH-type transcriptional regulator, proline utilization regulon repressor / proline dehydrogenase / delta 1-pyrroline-5-carboxylate dehydrogenase: putA.
* (S)-1-Pyrroline-5-carboxylate => L-Glutamate. (S)-1-Pyrroline-5-carboxylate + NAD+ + 2 H2O <=> L-Glutamate + NADH + H+ (R00707, EC 1.2.1.88). Catalysed by RHH-type transcriptional regulator, proline utilization regulon repressor / proline dehydrogenase / delta 1-pyrroline-5-carboxylate dehydrogenase: putA.
* L-1-Pyrroline-3-hydroxy-5-carboxylate => Hydroxyproline. Hydroxyproline + NAD+ <=> L-1-Pyrroline-3-hydroxy-5-carboxylate + NADH + H+ (R03291, EC 1.5.1.2). Catalysed by pyrroline-5-carboxylate reductase: proC.
* L-1-Pyrroline-3-hydroxy-5-carboxylate => Hydroxyproline. Hydroxyproline + NADP+ <=> L-1-Pyrroline-3-hydroxy-5-carboxylate + NADPH + H+ (R03293, EC 1.5.1.2). Catalysed by pyrroline-5-carboxylate reductase: proC.
* L-4-Hydroxyglutamate semialdehyde => L-erythro-4-Hydroxyglutamate. L-erythro-4-Hydroxyglutamate + NADH + H+ <=> L-4-Hydroxyglutamate semialdehyde + NAD+ + H2O (R05051, EC 1.2.1.88). Catalysed by RHH-type transcriptional regulator, proline utilization regulon repressor / proline dehydrogenase / delta 1-pyrroline-5-carboxylate dehydrogenase: putA.
* L-erythro-4-Hydroxyglutamate => (4R)-4-Hydroxy-2-oxoglutarate. D-Aspartate + (4R)-4-Hydroxy-2-oxoglutarate <=> Oxaloacetate + L-erythro-4-Hydroxyglutamate (R05053, EC 2.6.1.21). Catalysed by D-alanine transaminase: BMA0057.
* L-1-Pyrroline-3-hydroxy-5-carboxylate => L-erythro-4-Hydroxyglutamate. L-1-Pyrroline-3-hydroxy-5-carboxylate + NAD+ + 2 H2O <=> L-erythro-4-Hydroxyglutamate + NADH + H+ (R04444, EC 1.2.1.88). Catalysed by RHH-type transcriptional regulator, proline utilization regulon repressor / proline dehydrogenase / delta 1-pyrroline-5-carboxylate dehydrogenase: putA.
* L-1-Pyrroline-3-hydroxy-5-carboxylate => L-erythro-4-Hydroxyglutamate. L-1-Pyrroline-3-hydroxy-5-carboxylate + NADP+ + 2 H2O <=> L-erythro-4-Hydroxyglutamate + NADPH + H+ (R04445, EC 1.2.1.88). Catalysed by RHH-type transcriptional regulator, proline utilization regulon repressor / proline dehydrogenase / delta 1-pyrroline-5-carboxylate dehydrogenase: putA.
* 1-Pyrroline-2-carboxylate => L-Proline. L-Proline + NAD+ <=> 1-Pyrroline-2-carboxylate + NADH + H+ (R01246, EC 1.5.1.1). Catalysed by 1-piperideine-2-carboxylate/1-pyrroline-2-carboxylate reductase [NAD(P)H]: BMAA1290.
* 1-Pyrroline-2-carboxylate => L-Proline. L-Proline + NADP+ <=> 1-Pyrroline-2-carboxylate + NADPH + H+ (R01249, EC 1.5.1.1). Catalysed by 1-piperideine-2-carboxylate/1-pyrroline-2-carboxylate reductase [NAD(P)H]: BMAA1290.
* Peptide => L-Proline. Peptide + H2O <=> L-Proline + Peptide (R00135, EC 3.4.11.5). Catalysed by proline iminopeptidase: pip (BMAA1876).
* Carboxynorspermidine => Norspermidine. Carboxynorspermidine <=> Norspermidine + CO2 (R09082, EC 4.1.1.96). Catalysed by carboxynorspermidine decarboxylase: BMAA0795.

Compounds on the reference map, across all species
Peptide; S-Adenosyl-L-methionine; Pyruvate; L-Glutamate; Glyoxylate; L-Arginine; L-Ornithine; Urea; Putrescine; L-Proline; Agmatine; Sarcosine; p-Coumaroyl-CoA; Creatine; Spermidine; 4-Aminobutanoate; Feruloyl-CoA; 5-Aminopentanoate; N-Carbamoylputrescine; L-Aspartate 4-semialdehyde; Nitric oxide; 4-Aminobutyraldehyde; Guanidinoacetate; Spermine; D-Proline; Creatinine; Homocarnosine; 1,3-Diaminopropane; 4-Guanidinobutanoate; N-Carbamoylsarcosine; 5-Amino-2-oxopentanoic acid; S-Adenosylmethioninamine; Hydroxyproline; L-Glutamate 5-semialdehyde; N-Acetyl-L-glutamate 5-semialdehyde; Nopaline; Phosphocreatine; N-Methylhydantoin; 4-Guanidinobutanal; N-Acetylputrescine; 4-Acetamidobutanoate; 4-Guanidinobutanamide; Phosphoguanidinoacetate; L-Glutamyl 5-phosphate; N2-Succinyl-L-arginine; Norspermidine; N2-Succinyl-L-ornithine; 1-Pyrroline-2-carboxylate; 5-Guanidino-2-oxopentanoate; (S)-1-Pyrroline-5-carboxylate; Octopine; L-1-Pyrroline-3-hydroxy-5-carboxylate; trans-3-Hydroxy-L-proline; N-Succinyl-L-glutamate; N-Succinyl-L-glutamate 5-semialdehyde; N(omega)-Hydroxyarginine; N4-Acetylaminobutanal; L-4-Hydroxyglutamate semialdehyde; L-Arginine phosphate; (4R)-4-Hydroxy-2-oxoglutarate; L-erythro-4-Hydroxyglutamate; Feruloylputrescine; gamma-L-Glutamylputrescine; gamma-Glutamyl-gamma-aminobutyraldehyde; 4-(L-gamma-Glutamylamino)butanoate; Carboxyspermidine; Carboxynorspermidine; p-Coumaroylputrescine; cis-3-Hydroxy-L-proline

Modules complete in this genome
* Proline biosynthesis, glutamate => proline (M00015)
* Arginine succinyltransferase pathway, arginine => glutamate (M00879)
* Proline degradation, proline => glutamate (M00970)

Related pathways
* Citrate cycle (TCA cycle); Arginine biosynthesis; Alanine, aspartate and glutamate metabolism; Glycine, serine and threonine metabolism; Cysteine and methionine metabolism; Lysine degradation; beta-Alanine metabolism; D-Amino acid metabolism; Glutathione metabolism; Glyoxylate and dicarboxylate metabolism; Butanoate metabolism; Pantothenate and CoA biosynthesis
